Exchange and demand reactions in [Escherichia coli] CIM:MAG 560 (metagenomic species pangenome msp_1863)
Subsystem of Gut microbiome atlas model msp_1863, a genome-scale metabolic model of [Escherichia coli] CIM:MAG 560 (metagenomic species pangenome msp_1863). It holds 121 reactions.

Boundary reactions, boundary, both ways: Cl-; Cu2+; Mg; Ca2+; H2O; H2; Fe2+; fe3; L-Alanine; L-Arginine; L-Asparagine; L-Aspartate; L-Cysteine; L-Glutamate; L-Glutamine; L-Histidine; L-Isoleucine; L-Leucine; L-Lysine; L-Methionine; L-Phenylalanine; L-Threonine; L-Tryptophan; L-Tyrosine; L-Valine; Glycine; L-Proline; Mn2+; Co2+; Folate; H+; Zn2+; L-Serine.

Boundary reactions, boundary, enters the system: Sulfate; Phosphate; D-Glucose; Adenosine; AMP; Deoxyadenosine; D-Ribose; Heme; HYXN; Inosine; LACT; L-Arabinose; Maltose; Niacin; Pyridoxal; Riboflavin; Sucrose; Uracil; Uridine; PAN; D-Fructose; D-Mannose; beta D-Galactose; Starch; Melibiose.

Boundary reactions, boundary, closed by default: NH3; O2; Amylotriose; BIOT; Cytosine; D-Alanine; Deoxyguanosine; Deoxyinosine; Deoxyuridine; GLUM; Glycerol; GSH; Guanine; Homocysteine; L-Inositol; Ornithine; PPi; XAN; 5'-Deoxyadenosine; BET; Citrate; Cys-Gly; Glycolaldehyde; Maltohexaose; Methanol; N-Acetyl-D-glucosamine; PM; Putrescine; Sorbitol; Spermidine; Thiamin; Adenine; Nicotinamide; D-Glutamate; N-Acetyl-D-mannosamine; Siroheme; Ubiquinone-8; Neu5Ac; Nicotinamide ribonucleotide; 1,2-Diacyl-sn-glycerol dioctadecanoyl; L-Fucose; Arabinan; Amylose; Melitose; H2O2; Sulfite.

Boundary reactions, boundary, leaves the system: Biomass; Butyrate; D-Lactate; Ethanol; Formate; Propionate; CO2; Acetate; Succinate; H2S; Acetaldehyde; Choline; Acetoacetate; Formaldehyde; Fumarate; indol; Isovaleric acid.